Caprolactam degradation - Arthrobacter sp. YN
KEGG pathway arn00930
Organism: Arthrobacter sp. YN (Prokaryotes > Bacteria > Actinomycetota > Arthrobacter)
The steps and any description are KEGG's general ones. This genome's genes are matched to them by orthology.
Only part of this genome's gene assignments is listed here.
Class: Metabolism > Xenobiotics biodegradation and metabolism

## Reactions
* Adipate semialdehyde => Adipate. Adipate semialdehyde + NADP+ + H2O <=> Adipate + NADPH + H+ (R05099, EC 1.2.1.4). Catalysed by NADP-dependent aldehyde dehydrogenase: CGK93_18625.
* 5-Carboxy-2-pentenoyl-CoA => (3S)-3-Hydroxyadipyl-CoA. 5-Carboxy-2-pentenoyl-CoA + H2O <=> (3S)-3-Hydroxyadipyl-CoA (R06942, EC 4.2.1.17). Catalysed by enoyl-CoA hydratase: CGK93_02540.
